Shewanella oneidensis MR-1 (ModelSEED/ProjectNotebooks): Peptidoglycan biosynthesis
Organism: Shewanella oneidensis
6 reactions and 5 genes.
The model file names no subsystems; reactions are grouped by the subsystem or pathway that their identifiers have in BiGG, VMH, KEGG or MetaCyc, so a group may be only a fragment of its pathway.

- Bactoprenyl diphosphate + H2O → Phosphate + H+ + Undecaprenylphosphate in the cytosol. Undecaprenyl-diphosphate phosphohydrolase (EC 3.6.1.27), encoded by peg_1196 or peg_3876.
- UDP-N-acetylmuramoyl-L-alanyl-D-glutamyl-6-carboxy-L-lysyl-D-alanyl- D-alanine + Undecaprenylphosphate ⇌ Undecaprenyl-diphospho-N-acetylmuramoyl-L-alanyl-D-glutamyl-meso-2-6-diaminopimeloyl-D-alanyl-D-alanine + UMP in the cytosol. UDPMurAc(oyl-L-Ala-D-gamma-Glu-L-Lys-D-Ala-D-Ala):undecaprenyl- (EC 2.7.8.13), encoded by peg_3825.
- UDPMurAc(oyl-L-Ala-D-gamma-Glu-L-Lys-D-Ala-D-Ala) + Undecaprenylphosphate ⇌ MurAc(oyl-L-Ala-D-gamma-Glu-L-Lys-D-Ala-D-Ala)-diphospho- undecaprenol + UMP in the cytosol. UDPMurAc(oyl-L-Ala-D-gamma-Glu-L-Lys-D-Ala-D-Ala):undecaprenyl- (EC 2.7.8.13), encoded by peg_3825.
- MurAc(oyl-L-Ala-D-gamma-Glu-L-Lys-D-Ala-D-Ala)-diphospho- undecaprenol + UDP-N-acetylglucosamine ⇌ Undecaprenyl-diphospho-N-acetylmuramoyl-(N-acetylglucosamine)-L-alanyl-gamma-D-glutamyl-L-lysyl-D-alanyl-D-alanine + UDP in the cytosol. UDP-N-acetylglucosamine-N-acetylmuramyl-(pentapeptide)pyrophosphoryl-undecaprenol N-acetylglucosamine transferase (EC 2.4.1.227), encoded by peg_3822.
- Undecaprenyl-diphospho-N-acetylmuramoyl-(N-acetylglucosamine)-L-alanyl-gamma-D-glutamyl-L-lysyl-D-alanyl-D-alanine + NH3 + ATP → ADP + Phosphate + H+ + Undecaprenyl-diphospho-N-acetylmuramoyl-(N-acetylglucosamine)-L-alanyl-D-isoglutaminyl-L-lysyl-D-alanyl-D-alanine in the cytosol. Undecaprenyl-diphospho-N-acetylmuramoyl-(N-acetylglucosamine)- (EC 6.3.5.-), encoded by peg_4004.
- UDP-N-acetylglucosamine + Undecaprenyl-diphospho-N-acetylmuramoyl-L-alanyl-D-glutamyl-meso-2-6-diaminopimeloyl-D-alanyl-D-alanine ⇌ UDP + Undecaprenyl-diphospho-N-acetylmuramoyl--N-acetylglucosamine-L-ala-D-glu-meso-2-6-diaminopimeloyl-D-ala-D-ala in the cytosol. UDP-N-acetylglucosamine-N-acetylmuramyl-(pentapeptide)pyrophosphoryl-undecaprenol N-acetylglucosamine transferase (EC 2.4.1.227), encoded by peg_3822.

Genes: peg_3822, peg_4004, peg_1196, peg_3876, peg_3825